1247414.3 (emmamglass/PATHGENN): Tryptophan metabolism
Organism: Neisseria gonorrhoeae NG-k51.05
6 reactions and 6 genes.
The model file names no subsystems; reactions are grouped by the subsystem or pathway that their identifiers have in BiGG, VMH, KEGG or MetaCyc, so a group may be only a fragment of its pathway.
The model names genes by KEGG entries, such as ngk:NGK_0882. These are probably homologs, not this organism's own genes.

- 2-Oxoadipate + NAD + CoA ⇌ Glutaryl-CoA + NADH + CO2 in the cytosol. 2-Oxoadipate Dehydrogenase Complex (EC 1.2.4.2, 1.8.1.4, 2.3.1.61), encoded by ngk:NGK_0882.
- o-Aminomuconate + H2O → 4-Oxalocrotonate + NH3 in the cytosol. 2-Aminomuconate Aminohydrolase (EC 3.5.99.5), encoded by thes:FHQ07_01255.
- 2 3-Hydroxyanthranilate + 4 O2 → 2 O2- + Cinnavalininate + 2 H2O2 + 2 H+ in the cytosol. Hydorogen-peroxide:hydrogen-peroxide oxidoreductase (EC 1.11.1.21, 1.11.1.6), encoded by ngk:NGK_2512.
- O2 + 3-Hydroxyanthranilate → 2-Amino-3-carboxymuconate semialdehyde in the cytosol. 3-Hydroxyanthranilate:oxygen 3,4-oxidoreductase (decyclizing) (EC 1.13.11.6), encoded by rhz:RHPLAN_14590.
- 3-Indoleacetonitrile + 2 H2O ⇌ Indoleacetate + NH3 in the cytosol. 3-Indoleacetonitrile aminohydrolase (EC 3.5.5.1), encoded by pse:NH8B_1273.
- Indole-3-acetamide + H2O → NH3 + Indoleacetate in the cytosol. Indole Acetamide Hydrolase (EC 3.5.1.4), encoded by vei:Veis_0353.